AGORA2 Escherichia coli EC1849: Nucleotide sugar metabolism
Organism: Escherichia coli EC1849
6 reactions and 10 genes.

1. GTP:alpha-D-glucose-1-phosphate guanylyltransferase (AGPGT)
   D-Glucose 1-phosphate + GTP + H+ → GDP-glucose + Diphosphate  (cytosol)
   Genes: BD85_RS20175 or WP_000011613.1

2. CDP-3,6-dideoxy-D-glucose 2-epimerase (DDOGE)
   CDP-3,6-dideoxy-D-glucose ⇌ CDP-3,6-dideoxy-D-mannose  (cytosol)
   Genes: BD85_RS03395

3. ADP:glucose-1-phosphate adenylyltransferase (G1PAT)
   ADP + D-Glucose 1-phosphate + H+ ⇌ ADP alpha-D-glucoside(2-) + phosphate  (cytosol)
   Genes: WP_001090366.1

4. Glucose-1-Phosphate Thymidylyltransferase (G1PTT), EC 2.7.7.24
   dTTP + D-Glucose 1-phosphate + H+ → dTDP-glucose(2-) + Diphosphate  (cytosol)
   Genes: BD85_RS03380 or WP_000676061.1
   MetaNetX MNXR69063

5. DTDPglucose 4, 6-Dehydratase (TDPGDH), EC 4.2.1.46
   dTDP-glucose(2-) → dTDP-4-dehydro-6-deoxy-alpha-D-glucose(2-) + H2O  (cytosol)
   Genes: WP_001226597.1 or BD85_RS03385
   MetaNetX MNXR5009

6. ATP:D-ribose-5-phosphate 1-phosphotransferase (R5PPT)
   ATP + alpha-D-Ribose 5-phosphate ⇌ ADP + H+ + D-Ribose 1,5-bisphosphate  (cytosol)
   Genes: WP_000068079.1 or BD85_RS17315